One subsystem of CL_bin_1_pep (JianfengLiu1/Biohydrogen_GEMs_iMeta), a genome-scale metabolic model of an organism or community that the file does not name: 10 reactions and 14 genes.
The model file names no subsystems; reactions are grouped by the subsystem or pathway that their identifiers have in BiGG, VMH, KEGG or MetaCyc, so a group may be only a fragment of its pathway.

1. Oxoglutarate dehydrogenase (dihydrolipoamide S-succinyltransferase), EC 2.3.1.61
   Coenzyme A + S Succinyldihydrolipoamide => Dihydrolipoamide + Succinyl-CoA  (cytosol)
   Genes: CL_bin_1_GM001521

2. Succinyl-CoA synthetase (ADP-forming), EC 6.2.1.5
   ATP + Coenzyme A + Succinate <=> ADP + Phosphate + Succinyl-CoA  (cytosol)
   Genes: CL_bin_1_GM002293 and CL_bin_1_GM002294

3. Fumarase, EC 4.2.1.2
   Fumarate + H2O <=> L-Malate  (cytosol)
   Genes: CL_bin_1_GM001111

4. Malate dehydrogenase, EC 1.1.1.299, 1.1.1.37
   L-Malate + Nicotinamide adenine dinucleotide <=> H+ + Nicotinamide adenine dinucleotide - reduced + Oxaloacetate  (cytosol)
   Genes: CL_bin_1_GM000992

5. Citrate synthase, EC 2.3.3.1, 2.3.3.16, 2.3.3.3
   Acetyl-CoA + H2O + Oxaloacetate => Citrate + Coenzyme A + H+  (cytosol)
   Genes: CL_bin_1_GM000966

6. Aconitate hydratase, EC 4.2.1.3
   Citrate <=> Isocitrate  (cytosol)
   Genes: CL_bin_1_GM000964

7. Isocitrate dehydrogenase (NADP), EC 1.1.1.42
   Isocitrate + Nicotinamide adenine dinucleotide phosphate <=> 2-Oxoglutarate + CO2 + Nicotinamide adenine dinucleotide phosphate - reduced  (cytosol)
   Genes: CL_bin_1_GM000965 or CL_bin_1_GM001205

8. 2-Oxogluterate dehydrogenase, EC 1.2.1.52, 1.2.4.2, 1.8.1.4, 2.3.1.61
   2-Oxoglutarate + Coenzyme A + Nicotinamide adenine dinucleotide => CO2 + Nicotinamide adenine dinucleotide - reduced + Succinyl-CoA  (cytosol)
   Genes: CL_bin_1_GM000066 or CL_bin_1_GM001522 or CL_bin_1_GM002370 or (CL_bin_1_GM001521 and CL_bin_1_GM001522) or (CL_bin_1_GM001522 and CL_bin_1_GM002370)

9. MNXR84838
   2-Oxoglutarate + Coenzyme A + 2 Oxidized ferredoxin => CO2 + 2 Reduced ferredoxin + H+ + Succinyl-CoA  (cytosol)
   Genes: CL_bin_1_GM001522 or (CL_bin_1_GM002180 and CL_bin_1_GM002181)

10. 2 oxoglutarate decarboxylase, EC 4.1.1.71
   2-Oxoglutarate + H+ => CO2 + Succinic semialdehyde  (cytosol)
   Genes: CL_bin_1_GM001522

Subsystem: Citric Acid Cycle